Cardiolipin Biosynthesis CL(15:0/16:0/18:3(9Z,12Z,15Z)/22:0) (SMP0097837, PW098860)

Organism: Drosophila melanogaster
Category: Metabolite Pathway / Metabolic

Summary
Cardiolipin (CL) is an important component of the inner mitochondrial membrane where it constitutes about 20% of the total lipid composition. It is essential for the optimal function of numerous enzymes that are involved in mitochondrial energy metabolism (Wikipedia). Cardiolipin biosynthesis occurs mainly in the mitochondria, but there also exists an alternative synthesis route for CDP-diacylglycerol that takes place in the endoplasmic reticulum. This second route may supplement this pathway. All membrane-localized enzymes are coloured dark green in the image. First, dihydroxyacetone phosphate (or glycerone phosphate) from glycolysis is used by the cytosolic enzyme glycerol-3-phosphate dehydrogenase [NAD(+)] to synthesize sn-glycerol 3-phosphate. Second, the mitochondrial outer membrane enzyme glycerol-3-phosphate acyltransferase esterifies an acyl-group to the sn-1 position of sn-glycerol 3-phosphate to form 1-acyl-sn-glycerol 3-phosphate (lysophosphatidic acid or LPA). Third, the enzyme 1-acyl-sn-glycerol-3-phosphate acyltransferase converts LPA into phosphatidic acid (PA or 1,2-diacyl-sn-glycerol 3-phosphate) by esterifying an acyl-group to the sn-2 position of the glycerol backbone. PA is then transferred to the inner mitochondrial membrane to continue cardiolipin synthesis. Fourth, magnesium-dependent phosphatidate cytidylyltransferase catalyzes the conversion of PA into CDP-diacylglycerol. Fifth, CDP-diacylglycerol--glycerol-3-phosphate 3-phosphatidyltransferase synthesizes phosphatidylglycerophosphate (PGP). Sixth, phosphatidylglycerophosphatase and protein-tyrosine phosphatase dephosphorylates PGP to form phosphatidylglycerol (PG). Last, cardiolipin synthase catalyzes the synthesis of cardiolipin by transferring a phosphatidyl group from a second CDP-diacylglycerol to PG. It requires a divalent metal cation cofactor.

Proteins
Phosphatidate cytidylyltransferase (CdsA-RA, B6IDT4); BcDNA.GH07066 (mino, Q9Y137); 1-acyl-sn-glycerol-3-phosphate acyltransferase (Agpat1, Q9VYJ4); Glycerol-3-phosphate dehydrogenase [NAD(+)], cytoplasmic (Gpdh, Q9VML0); CDP-diacylglycerol--glycerol-3-phosphate 3-phosphatidyltransferase (PL D, Q9VE36); Phosphatidylglycerophosphatase and protein-tyrosine phosphatase 1 (PTPMT1, Q9VCI6); Probable cardiolipin synthase (CMP-forming) (CLS, Q9VBN4)

Metabolites
CDP-DG(15:0/16:0); CDP-DG(18:3(9Z,12Z,15Z)/22:0); CL(15:0/16:0/18:3(9Z,12Z,15Z)/22:0); Coenzyme A; Cytidine monophosphate; Cytidine triphosphate; Dihydroxyacetone phosphate; Glycerol 3-phosphate; Hydrogen Ion; LPA(15:0/0:0); NAD; NADH; PA(15:0/16:0); PG(15:0/16:0); PGP(15:0/16:0); Palmityl-CoA; Pentadecanoyl-CoA; Phosphate; Pyrophosphate; Water

Reactions and transport
1. NADH + Dihydroxyacetone phosphate + Hydrogen Ion => NAD + Glycerol 3-phosphate; catalysed by Glycerol-3-phosphate dehydrogenase [NAD(+)], cytoplasmic (Gpdh)
2. Pentadecanoyl-CoA + Glycerol 3-phosphate => Coenzyme A + LPA(15:0/0:0); catalysed by BcDNA.GH07066 (mino)
3. Palmityl-CoA + LPA(15:0/0:0) => Coenzyme A + PA(15:0/16:0); catalysed by 1-acyl-sn-glycerol-3-phosphate acyltransferase (Agpat1)
4. Transport: PA(15:0/16:0) [Mitochondrial Outer Membrane] => PA(15:0/16:0) [Mitochondrial Inner Membrane]
5. Cytidine triphosphate + PA(15:0/16:0) => CDP-DG(15:0/16:0) + Pyrophosphate; catalysed by Phosphatidate cytidylyltransferase (CdsA-RA); EC 2.7.7.41
6. CDP-DG(15:0/16:0) + Glycerol 3-phosphate => Cytidine monophosphate + PGP(15:0/16:0); catalysed by CDP-diacylglycerol--glycerol-3-phosphate 3-phosphatidyltransferase (PL D); EC 2.7.8.5
7. PGP(15:0/16:0) + Water => PG(15:0/16:0) + Phosphate; catalysed by Phosphatidylglycerophosphatase and protein-tyrosine phosphatase 1 (PTPMT1)
8. CDP-DG(18:3(9Z,12Z,15Z)/22:0) + PG(15:0/16:0) => Cytidine monophosphate + CL(15:0/16:0/18:3(9Z,12Z,15Z)/22:0); catalysed by Probable cardiolipin synthase (CMP-forming) (CLS)

Linked pathways
Glycolysis via Dihydroxyacetone phosphate

References
PMID 21676256, PMID 22409430, PMID 21985965, PMID 10731132, PMID 12537568, PMID 12537572